Aminobenzoate degradation in Acetobacter pasteurianus (strain NBRC 3283 / LMG 1513 / CCTM 1153)
Subsystem of Path2Models BMID000000141044, a genome-scale metabolic model of Acetobacter pasteurianus (strain NBRC 3283 / LMG 1513 / CCTM 1153). It holds 7 reactions and 7 genes.
The model assigns no subsystems; reactions are grouped by the KEGG pathway of their KEGG reaction, so a group may be only a fragment of its pathway. Arrows are two-way because the pipeline did not curate directions.

1. 4-Nitrophenyl phosphate phosphohydrolase, EC 3.1.3.1, 3.1.3.2, 3.1.3.41
   H2O + 4-nitrophenyl phosphate <=> H(+) + 4-nitrophenolate + phosphate  (intracellular)
   Genes: APA01_03230 or APA01_15150

2. benzoylformate carboxy-lyase (benzaldehyde-forming), EC 4.1.1.7
   H(+) + phenylglyoxylate <=> CO(2) + benzaldehyde  (intracellular)
   Genes: APA01_03830

3. 4-Hydroxybenzoylformate carboxy-lyase, EC 4.1.1.7
   H(+) + 4-hydroxyphenylglyoxylate <=> CO(2) + 4-hydroxybenzaldehyde  (intracellular)
   Genes: APA01_03830

4. vanillin:NAD oxidoreductase, EC 1.2.1.67
   H2O + vanillin + NAD(+) <=> 2 H(+) + NADH(2-) + vanillate  (intracellular)
   Genes: MetaCyc_GI0T_464_MONOMER

5. vanillate:oxygen oxidoreductase (demethylating), EC 1.14.13.82
   H2O + 3,4-dihydroxybenzoate + formaldehyde + NAD(+) <=> H(+) + NADH(2-) + dioxygen + vanillate  (intracellular)
   Genes: APA01_22020 or APA01_22330 or MetaCyc_GI0T_2206_MONOMER

6. R07668, EC 2.1.1.-
   H(+) + cob(I)alamin + vanillate <=> 3,4-dihydroxybenzoate + Methylcobalamin  (intracellular)
   Genes: APA01_22020 or APA01_22330

7. RXN-2.c, EC 2.1.1.-
   3,4-dihydroxybenzoate + 5-methyltetrahydrofolate(2-) <=> (6S)-5,6,7,8-tetrahydrofolate + vanillate  (intracellular)
   Genes: APA01_22020 or APA01_22330 or MetaCyc_GI0T_2206_MONOMER